A KEGG organism pathway
Organism: Halomonas sp. A40-4 (Prokaryotes > Bacteria > other Gammaproteobacteria > Halomonas)
Projected from a reference pathway through KEGG orthologs, so not all of it need apply to this organism.
Only part of this genome's gene assignments is listed here.

Reactions:
myo-Inositol => 2,4,6/3,5-Pentahydroxycyclohexanone. myo-Inositol + NAD+ <=> 2,4,6/3,5-Pentahydroxycyclohexanone + NADH + H+ (R01183, EC 1.1.1.18). Catalysed by myo-inositol 2-dehydrogenase / D-chiro-inositol 1-dehydrogenase: iolG (IT895_16980).
D-Glucose => D-Glucose 6-phosphate. ATP + D-Glucose <=> ADP + D-Glucose 6-phosphate (R00299, EC 2.7.1.2). Catalysed by glucokinase: glk (IT895_07430).

Name of this pathway: Streptomycin biosynthesis - Halomonas sp. A40-4
KEGG pathway hspe00521
Class: Metabolism > Biosynthesis of other secondary metabolites

Streptomycin is an aminocyclitol-aminoglycoside antibiotic produced by Streptomyces griseus. Streptomycin consists of aminocyclitol (streptidine), 6-deoxyhexose (streptose), and N-methyl-L-glucosamine moieties, which are formed by independent biosynthetic pathways. All of the moieties are derived from D-glucose. The streptidine moiety is synthesized via myo-inositol, which is then oxidized at C-1 and transaminated to give scyllo-inosamine. After phosphorylation, the compound is transamidinated by arginine. The same procedure is repeated at the C-3 position. The streptose moiety is made from D-glucose via a dTDP-glucose pathway. The exact biosynthetic route for the N-methyl-L-glucosamine moiety is unknown, though the biosynthetic gene cluster have been proposed.
